One subsystem of Path2Models BMID000000140787, a genome-scale metabolic model of Dyadobacter fermentans (strain ATCC 700827 / DSM 18053 / NS114): 49 reactions and 66 genes.
The model assigns no subsystems; reactions are grouped by the KEGG pathway of their KEGG reaction, so a group may be only a fragment of its pathway. Arrows are two-way because the pipeline did not curate directions.

- H(+) + L-glutamine zwitterion + ADP + phosphate ⇌ NH4(+) + ATP + L-glutamate in the intracellular. L-Glutamate:ammonia ligase (ADP-forming) (EC 6.3.1.2), encoded by Dfer_0446 or Dfer_0448 or Dfer_4670 or MetaCyc_GI24_447_MONOMER or MetaCyc_GI24_4712_MONOMER or MetaCyc_GI24_449_MONOMER.
- H2O + NAD(+) + L-glutamate ⇌ H(+) + NADH(2-) + NH4(+) + 2-oxoglutarate in the intracellular. L-glutamate:NAD+ oxidoreductase (deaminating) (EC 1.4.1.2, 1.4.1.3, 1.4.1.4), encoded by Dfer_3400 or Dfer_2214 or Dfer_3724 or Dfer_5478 or Dfer_5479.
- H2O + NADP(+) + L-glutamate ⇌ H(+) + NH4(+) + 2-oxoglutarate + NADPH in the intracellular. L-Glutamate:NADP+ oxidoreductase (deaminating) (EC 1.4.1.13, 1.4.1.2, 1.4.1.3, 1.4.1.4), encoded by Dfer_3400 or Dfer_2214 or Dfer_3724 or Dfer_5478 or Dfer_5479 or MetaCyc_GI24_2221_MONOMER or MetaCyc_GI24_5526_MONOMER.
- 2-oxoglutarate + N(2)-acetyl-L-ornithine zwitterion ⇌ 2-acetamido-5-oxopentanoate + L-glutamate in the intracellular. N2-Acetyl-L-ornithine:2-oxoglutarate aminotransferase (EC 2.6.1.11), encoded by Dfer_4419.
- H(+) + N-acetyl-L-gamma-glutamyl phosphate(3-) + NADPH ⇌ 2-acetamido-5-oxopentanoate + NADP(+) + phosphate in the intracellular. N-acetyl-L-glutamate-5-semialdehyde:NADP+ 5-oxidoreductase (phosphrylating) (EC 1.2.1.38), encoded by Dfer_4422 or MetaCyc_GI24_4461_MONOMER.
- 2 H2O + (S)-1-pyrroline-5-carboxylate + NADP(+) ⇌ H(+) + NADPH + L-glutamate in the intracellular. (S)-1-pyrroline-5-carboxylate:NADP+ oxidoreductase (EC 1.5.1.12), encoded by Dfer_3807 or MetaCyc_GI24_3831_MONOMER.
- 2 H2O + (S)-1-pyrroline-5-carboxylate + NAD(+) ⇌ H(+) + NADH(2-) + L-glutamate in the intracellular. (S)-1-pyrroline-5-carboxylate:NAD+ oxidoreductase (EC 1.5.1.-, 1.5.1.12), encoded by Dfer_3807.
- L-ornithinium(1+) + 2-oxoglutarate ⇌ L-glutamic 5-semialdehyde zwitterion + L-glutamate in the intracellular. L-Ornithine:2-oxo-acid aminotransferase (EC 2.6.1.13), encoded by Dfer_3421.
- H2O + L-glutamic 5-semialdehyde zwitterion + NAD(+) ⇌ 2 H(+) + NADH(2-) + L-glutamate in the intracellular. L-Glutamate 5-semialdehyde:NAD+ oxidoreductase (EC 1.5.1.12), encoded by Dfer_3807.
- 2-oxoglutarate + 4-hydroxy-L-glutamate(1-) ⇌ L-glutamate + D-4-hydroxy-2-oxoglutarate in the intracellular. L-erythro-4-hydroxyglutamate:2-oxoglutarate aminotransferase (EC 2.6.1.1, 2.6.1.23), encoded by Dfer_3724 or Dfer_3559.
- 4-hydroxy-L-glutamate(1-) + oxaloacetate ⇌ D-4-hydroxy-2-oxoglutarate + D-aspartate(1-) in the intracellular. D-Aspartate:2-oxoglutarate aminotransferase (EC 2.6.1.21), encoded by Dfer_3559 or Dfer_3724.
- pyruvate + glyoxylate ⇌ D-4-hydroxy-2-oxoglutarate in the intracellular. D-4-Hydroxy-2-oxoglutarate glyoxylate-lyase (EC 4.1.1.3, 4.1.2.14, 4.1.3.16), encoded by Dfer_1016 or Dfer_4126.
- ATP + L-glutamate ⇌ L-gamma-glutamyl phosphate(2-) + ADP in the intracellular. ATP:L-glutamate 5-phosphotransferase (EC 2.7.2.11), encoded by Dfer_4429 or MetaCyc_GI24_4468_MONOMER.
- H(+) + L-gamma-glutamyl phosphate(2-) + NADPH ⇌ L-glutamic 5-semialdehyde zwitterion + NADP(+) + phosphate in the intracellular. L-glutamate-5-semialdehyde:NADP+ 5-oxidoreductase (phosphorylating) (EC 1.2.1.41), encoded by Dfer_4430 or MetaCyc_GI24_4469_MONOMER.
- H(+) + H2O + (S)-1-pyrroline-5-carboxylate ⇌ L-glutamic 5-semialdehyde zwitterion in the intracellular. R03314, no gene assigned.
- 2 H(+) + (S)-1-pyrroline-5-carboxylate + NADPH ⇌ L-proline + NADP(+) in the intracellular. L-Proline:NADP+ 5-oxidoreductase (EC 1.5.1.2), encoded by Dfer_3513 or Dfer_4393 or MetaCyc_GI24_3533_MONOMER.
- H(+) + H(+) + NADPH + 1-pyrroline-3-hydroxy-5-carboxylate ⇌ NADP(+) + trans-4-hydroxy-L-proline zwitterion in the intracellular. trans-4-Hydroxy-L-proline:NADP+ 5-oxidoreductase (EC 1.5.1.12, 1.5.1.2), encoded by Dfer_3513.
- H(+) + H(+) + NADH(2-) + 1-pyrroline-3-hydroxy-5-carboxylate ⇌ NAD(+) + trans-4-hydroxy-L-proline zwitterion in the intracellular. trans-4-Hydroxy-L-proline:NAD+ 5-oxidoreductase (EC 1.5.1.12, 1.5.1.2), encoded by Dfer_3513.
- cis-4-hydroxy-D-proline zwitterion ⇌ trans-4-hydroxy-L-proline zwitterion in the intracellular. trans-4-Hydroxy-L-proline 2-epimerase (EC 5.1.1.8), encoded by Dfer_4273 or MetaCyc_GI24_4312_MONOMER.
- H(+) + FADH2 + 1-pyrroline-3-hydroxy-5-carboxylate ⇌ trans-4-hydroxy-L-proline zwitterion + FAD in the intracellular. trans-4-Hydroxy-L-proline:(acceptor) oxidoreductase (EC 1.5.-.-, 1.5.1.12, 1.5.99.8), encoded by Dfer_3513.
- H(+) + H(+) + NADH(2-) + (S)-1-pyrroline-5-carboxylate ⇌ L-proline + NAD(+) in the intracellular. L-Proline:NAD+ 5-oxidoreductase (EC 1.5.1.2, 1.5.99.8), encoded by Dfer_3513 or Dfer_4393.
- 2 H2O + NAD(+) + 1-pyrroline-3-hydroxy-5-carboxylate ⇌ H(+) + NADH(2-) + 4-hydroxy-L-glutamate(1-) in the intracellular. L-1-Pyrroline-3-hydroxy-5-carboxylate:NAD+ oxidoreductase (EC 1.5.1.-, 1.5.1.12), encoded by Dfer_3807 or MetaCyc_GI24_3831_MONOMER.
- 2 H2O + NADP(+) + 1-pyrroline-3-hydroxy-5-carboxylate ⇌ H(+) + 4-hydroxy-L-glutamate(1-) + NADPH in the intracellular. L-1-Pyrroline-3-hydroxy-5-carboxylate:NADP+ oxidoreductase (EC 1.5.1.12), encoded by Dfer_3807.
- H2O + L-4-hydroxyglutamate semialdehyde + NAD(+) ⇌ 2 H(+) + NADH(2-) + 4-hydroxy-L-glutamate(1-) in the intracellular. L-erythro-4-Hydroxyglutamate:NAD+ oxidoreductase (EC 1.5.1.12, 1.5.99.8), encoded by Dfer_3807 or Dfer_4393.
- H2O + 4-ammoniobutanal + NAD(+) ⇌ 2 H(+) + NADH(2-) + 4-aminobutanoate in the intracellular. 4-aminobutanal:NAD+ 1-oxidoreductase (EC 1.2.1.-, 1.2.1.19, 1.2.1.3), encoded by Dfer_0072 or Dfer_5034.
- H2O + 4-ammoniobutanal + NADP(+) ⇌ 2 H(+) + 4-aminobutanoate + NADPH in the intracellular. 4-Aminobutyraldehyde:NAD+ oxidoreductase (EC 1.2.1.3), encoded by Dfer_0072 or Dfer_5034.
- 2 H(+) + NADH(2-) + 4-acetamidobutanoate ⇌ 4-acetamidobutanal + H2O + NAD(+) in the intracellular. N4-Acetylaminobutanal:NAD+ oxidoreductase (EC 1.2.1.3), encoded by Dfer_0072 or Dfer_5034 or MetaCyc_GI24_73_MONOMER or MetaCyc_GI24_2508_MONOMER or MetaCyc_GI24_2523_MONOMER or MetaCyc_GI24_4311_MONOMER or MetaCyc_GI24_4714_MONOMER or MetaCyc_GI24_5076_MONOMER.
- H(+) + NH4(+) + 4-acetamidobutanal + hydrogen peroxide ⇌ H(+) + N-acetylputrescinium + H2O + dioxygen in the intracellular. N-Acetylputrescine:oxygen oxidoreductase(deaminating)(flavin-containing) (EC 1.4.3.4), encoded by Dfer_2278 or Dfer_5079.
- 4 H2O + 2 L-citrulline zwitterion + 2 nitric oxide + 3 NADP(+) ⇌ H(+) + 4 dioxygen + 3 NADPH + 2 L-argininium(1+) in the intracellular. L-Arginine,NADPH:oxygen oxidoreductase (nitric-oxide-forming) (EC 1.14.13.165, 1.14.13.39), encoded by Dfer_5777 or MetaCyc_GI24_1671_MONOMER.
- L-argininium(1+) + fumarate(2-) ⇌ (N(omega)-L-arginino)succinate(1-) in the intracellular. 2-(Nomega-L-arginino)succinate arginine-lyase (fumarate-forming) (EC 4.3.2.1), encoded by Dfer_4178 or MetaCyc_GI24_4212_MONOMER.
- H(+) + diphosphate(3-) + AMP + (N(omega)-L-arginino)succinate(1-) ⇌ L-citrulline zwitterion + ATP + L-aspartate(1-) in the intracellular. L-Citrulline:L-aspartate ligase (AMP-forming) (EC 6.3.4.5), encoded by Dfer_4424 or MetaCyc_GI24_4463_MONOMER.
- H2O + L-argininium(1+) ⇌ NH4(+) + L-citrulline zwitterion in the intracellular. L-Arginine iminohydrolase (EC 3.5.3.15, 3.5.3.6), encoded by Dfer_5777 or MetaCyc_GI24_5829_MONOMER.
- H2O + N-acetyl-L-citrullinate ⇌ L-citrulline zwitterion + acetate in the intracellular. N-acetyl-L-citrulline amidohydrolase (EC 3.5.1.16, 3.5.1.-), encoded by Dfer_4431.
- H2O + N(2)-acetyl-L-ornithine zwitterion ⇌ L-ornithinium(1+) + acetate in the intracellular. N2-Acetyl-L-ornithine amidohydrolase (EC 3.5.1.14, 3.5.1.16), encoded by Dfer_4431.
- L-ornithinium(1+) + N-acetyl-L-glutamate(2-) ⇌ N(2)-acetyl-L-ornithine zwitterion + L-glutamate in the intracellular. N2-Acetyl-L-ornithine:L-glutamate N-acetyltransferase (EC 2.3.1.35), encoded by Dfer_4431.
- H2O + L-glutamine zwitterion ⇌ NH4(+) + L-glutamate in the intracellular. L-Glutamine amidohydrolase (EC 1.4.1.13, 1.4.7.1, 3.5.1.2, 3.5.1.38, 4.3.3.6, 6.3.5.4, 6.3.5.5), encoded by Dfer_0446 or Dfer_0448 or Dfer_4670 or MetaCyc_GI24_2483_MONOMER or MetaCyc_GI24_3269_MONOMER or MetaCyc_GI24_4205_MONOMER or MetaCyc_GI24_4411_MONOMER or MetaCyc_GI24_4582_MONOMER or MetaCyc_GI24_5050_MONOMER or MetaCyc_GI24_5526_MONOMER or MetaCyc_GI24_5527_MONOMER.
- H2O + agmatinium(2+) ⇌ N-carbamoylputrescinium(1+) + NH4(+) in the intracellular. Agmatine iminohydrolase (EC 3.5.3.12), encoded by Dfer_2630 or MetaCyc_GI24_2637_MONOMER.
- 2 H(+) + N-carbamoylputrescinium(1+) + H2O ⇌ putrescine + CO(2) + NH4(+) in the intracellular. N-Carbamoylputrescine amidohydrolase (EC 3.5.1.53), encoded by Dfer_2623.
- H(+) + L-argininium(1+) ⇌ CO(2) + agmatinium(2+) in the intracellular. L-arginine carboxy-lyase (agmatine-forming) (EC 4.1.1.19), encoded by Dfer_3427.
- H(+) + carboxyspermidine ⇌ spermidine(3+) + CO(2) in the intracellular. carboxyspermidine carboxy-lyase (spermidine-forming) (EC 4.1.1.-, 4.1.1.96), encoded by Dfer_1153.
- H(+) + carboxynorspermidine ⇌ CO(2) + bis(3-azaniumylpropyl)azanium in the intracellular. carboxynorspermidine carboxy-lyase (norspermidine-forming) (EC 4.1.1.-, 4.1.1.96), encoded by Dfer_1153 or MetaCyc_GI24_1159_MONOMER.
- 3 H(+) + carbamoyl phosphate(2-) + 2 ADP + phosphate ⇌ CO(2) + NH4(+) + H2O + 2 ATP in the intracellular. Carbon-dioxide:ammonia ligase (ADP-forming,carbamate-phosphorylating) (EC 6.3.4.16), encoded by MetaCyc_GI24_2483_MONOMER or MetaCyc_GI24_4411_MONOMER.
- H2O + L-argininium(1+) ⇌ L-ornithinium(1+) + urea in the intracellular. L-Arginine amidinohydrolase (EC 3.5.3.1), no gene assigned.
- H(+) + 2 H2O + 2 L-citrulline zwitterion + 2 nitric oxide + NADP(+) ⇌ 2 H(+) + 2 N(omega)-hydroxyarginine + 2 dioxygen + NADPH in the intracellular. N-(omega)-Hydroxyarginine,NADPH:oxygen oxidoreductase (nitric-oxide-forming) (EC 1.14.13.165, 1.14.13.39), encoded by MetaCyc_GI24_1671_MONOMER.
- H(+) + dioxygen + NADPH + L-argininium(1+) ⇌ H(+) + N(omega)-hydroxyarginine + H2O + NADP(+) in the intracellular. L-Arginine,NADPH:oxygen oxidoreductase (N-(omega)-hydroxyarginine-forming) (EC 1.14.13.165, 1.14.13.39), encoded by MetaCyc_GI24_1671_MONOMER.
- 2 H(+) + NADH(2-) + N-(3-carboxylatopropanoyl)-L-glutamate(3-) ⇌ N-succinyl-L-glutamic 5-semialdehyde(2-) + H2O + NAD(+) in the intracellular. N-succinyl-L-glutamate 5-semialdehyde:NAD+ oxidoreductase (EC 1.2.1.71), encoded by MetaCyc_GI24_73_MONOMER or MetaCyc_GI24_2508_MONOMER or MetaCyc_GI24_2523_MONOMER or MetaCyc_GI24_4311_MONOMER or MetaCyc_GI24_4714_MONOMER or MetaCyc_GI24_5076_MONOMER.
- H(+) + AH2 + (S)-1-pyrroline-5-carboxylate ⇌ L-proline + an oxidized electron acceptor in the intracellular. L-proline:(acceptor) oxidoreductase (EC 1.5.99.8), encoded by Dfer_4393 or Dfer_3513 or MetaCyc_GI24_4432_MONOMER.
- ATP + N-acetyl-L-glutamate(2-) ⇌ N-acetyl-L-gamma-glutamyl phosphate(3-) + ADP in the intracellular. ATP:N-acetyl-L-glutamate 5-phosphotransferase (EC 2.7.2.8), encoded by Dfer_4174 or MetaCyc_GI24_4208_MONOMER.
- H(+) + N(2)-(3-carboxylatopropionyl)-L-citrullinate + phosphate ⇌ N(2)-succinyl-L-ornithinate(1-) + carbamoyl phosphate(2-) in the intracellular. carbamoyl-phosphate:N2-succinyl-L-ornithine carbamoyltransferase (EC 2.1.3.11), encoded by Dfer_4418.

Genes: Dfer_4424, MetaCyc_GI24_4463_MONOMER, Dfer_4178, MetaCyc_GI24_4212_MONOMER, Dfer_3400, Dfer_2214, Dfer_3724, Dfer_5478, Dfer_5479, MetaCyc_GI24_2221_MONOMER, MetaCyc_GI24_5526_MONOMER, Dfer_0446, Dfer_0448, Dfer_4670, MetaCyc_GI24_447_MONOMER, MetaCyc_GI24_4712_MONOMER, MetaCyc_GI24_449_MONOMER, Dfer_3807, MetaCyc_GI24_3831_MONOMER, Dfer_4174, MetaCyc_GI24_4208_MONOMER, Dfer_4422, MetaCyc_GI24_4461_MONOMER, Dfer_4419, Dfer_4431, Dfer_3421, Dfer_3513, Dfer_4393, MetaCyc_GI24_3533_MONOMER, MetaCyc_GI24_4432_MONOMER, Dfer_3559, Dfer_1016, Dfer_4126, Dfer_3427, Dfer_2630, MetaCyc_GI24_2637_MONOMER, Dfer_2623, Dfer_4429, MetaCyc_GI24_4468_MONOMER, Dfer_4430, MetaCyc_GI24_4469_MONOMER, Dfer_0072, Dfer_5034, Dfer_2278, Dfer_5079, MetaCyc_GI24_73_MONOMER, MetaCyc_GI24_2508_MONOMER, MetaCyc_GI24_2523_MONOMER, MetaCyc_GI24_4311_MONOMER, MetaCyc_GI24_4714_MONOMER, MetaCyc_GI24_5076_MONOMER, Dfer_5777, MetaCyc_GI24_5829_MONOMER, Dfer_4273, MetaCyc_GI24_4312_MONOMER, Dfer_1153, MetaCyc_GI24_1159_MONOMER, Dfer_4418, MetaCyc_GI24_2483_MONOMER, MetaCyc_GI24_3269_MONOMER, MetaCyc_GI24_4205_MONOMER, MetaCyc_GI24_4411_MONOMER, MetaCyc_GI24_4582_MONOMER, MetaCyc_GI24_5050_MONOMER, MetaCyc_GI24_5527_MONOMER, MetaCyc_GI24_1671_MONOMER

Subsystem: Arginine and proline metabolism